Fructose and mannose metabolism in Lacticaseibacillus paracasei
Subsystem of Lactobacillus paracasei strain CAUH35 (Tjmoutinho/Lactobacillus), a genome-scale metabolic model of Lacticaseibacillus paracasei. It holds 6 reactions and 9 genes.
The model file names no subsystems; reactions are grouped by the subsystem or pathway that their identifiers have in BiGG, VMH, KEGG or MetaCyc, so a group may be only a fragment of its pathway.

reaction | equation | compartment | EC | gene rule | PMID
rxn02262_c: ATP:6-deoxy-L-galactose 1-phosphotransferase | ATP + L-Fucose <-> ADP + H+ + L-Fucose 1-phosphate | cytosol | 2.7.1.52 | 1597_._19_._peg_._1314 | -
rxn00627_c: ATP:D-fructose 1-phosphotransferase | ATP + D-Fructose <-> ADP + H+ + D-fructose-1-phosphate | cytosol | 2.7.1.3 | 1597_._19_._peg_._1967 | -
rxn01492_c: ATP:D-fructose-1-phosphate 6-phosphotransferase | ATP + D-fructose-1-phosphate <-> ADP + H+ + D-fructose-1,6-bisphosphate | cytosol | 2.7.1.56 | ((1597_._19_._peg_._2700 or 1597_._19_._peg_._622) and 1597_._19_._peg_._1314) or (1597_._19_._peg_._112 or 1597_._19_._peg_._610) | -
rxn01870_c: D-Fructose 1-phosphate D-glyceraldehyde-3-phosphate-lyase | D-fructose-1-phosphate <-> Glycerone-phosphate + D-Glyceraldehyde | cytosol | 4.1.2.13 | 1597_._19_._peg_._429 | -
rxn01621_c: L-Rhamnulose-1-phosphate lactaldehyde-lyase | L-Rhamnulose 1-phosphate <-> Glycerone-phosphate + L-Lactaldehyde | cytosol | 4.1.2.19 | 1597_._19_._peg_._196 | -
rxn01329_c: D-Mannose 6-phosphate 1,6-phosphomutase | D-mannose-6-phosphate <-> D-Mannose1-phosphate | cytosol | 5.4.2.8 | 1597_._19_._peg_._871 | -